1350_or_mb1_mdr_rdr_dp_mb2_lib_bz_fix (JorgeAEP/JorgeEspejel_MasterThesis): Murein Recycling
Organism: an organism or community that the file does not name
26 reactions and 18 genes.
The model file names no subsystems; reactions are grouped by the subsystem or pathway that their identifiers have in BiGG, VMH, KEGG or MetaCyc, so a group may be only a fragment of its pathway.

1. D-alanine-D-alanine dipeptidase (ALAALAD), EC 3.4.13.22
   D-Alanyl-D-alanine + H2O → 2 D-Alanine  (cytosol)
   Genes: PHODBB_02532
   Rhea 20661, 20662; KEGG R07651; MetaNetX MNXR95675

2. L-alanyl-gamma-L-glutamate peptidase (LALGP), EC 3.4.13.18
   L-alanine-L-glutamate + H2O → L-Alanine + L-Glutamate  (cytosol)
   Genes: PHODBB_00407
   Rhea 29335, 29336; MetaNetX MNXR101011

3. Murein D,D-endopeptidase (murein5px4p) (periplasm) (MDDEP3pp)
   H2O + Two disacharide linked murein units, pentapeptide crosslinked tetrapeptide (A2pm->D-ala) (middle of chain) → Two linked disacharide pentapeptide and tetrapeptide murein units (uncrosslinked, middle of chain)  (periplasm)
   Genes: PHODBB_00203 or PHODBB_01386 or PHODBB_02375
   MetaNetX MNXR101436

4. Murein D,D-endopeptidase (murein4px4px4p) (periplasm) (MDDEP4pp)
   H2O + Three disacharide linked murein units (tetrapeptide crosslinked tetrapeptide (A2pm->D-ala) & tetrapeptide corsslinked tetrapeptide (A2pm->D-ala)) (middle of chain) → Three disacharide linked murein units (tetrapeptide crosslinked tetrapeptide (A2pm->D-ala), one uncrosslinked tetrapaptide) (middle of chain)  (periplasm)
   Genes: PHODBB_00203 or PHODBB_01386 or PHODBB_02375
   MetaNetX MNXR143211

5. Murein lytic transglycosylase (murein4px4p4p) (periplasm) (MLTGY4pp)
   Three disacharide linked murein units (tetrapeptide crosslinked tetrapeptide (A2pm->D-ala), one uncrosslinked tetrapaptide) (middle of chain) → N-Acetyl-D-glucosamine(anhydrous)N-Acetylmuramyl-tetrapeptide + Two disacharide linked murein units, tetrapeptide corsslinked tetrapeptide (A2pm->D-ala) (middle of chain)  (periplasm)
   Genes: PHODBB_00493
   MetaNetX MNXR143248

6. N-Acetyl-D-glucosamine(anhydrous)N-Acetylmuramyl-tetrapeptide amidase (periplasm) (AGM4PApp)
   N-Acetyl-D-glucosamine(anhydrous)N-Acetylmuramyl-tetrapeptide + H2O → L-alanine-D-glutamate-meso-2,6-diaminoheptanedioate-D-alanine + N-Acetyl-D-glucosamine(anhydrous)N-Acetylmuramic acid  (periplasm)
   MetaNetX MNXR95546

7. Tetrapeptide L,D-carboxypeptidase (periplasm) (4PCPpp)
   L-alanine-D-glutamate-meso-2,6-diaminoheptanedioate-D-alanine + H2O → L-alanine-D-glutamate-meso-2,6-diaminoheptanedioate + D-Alanine  (periplasm)
   MetaNetX MNXR95049

8. Tripeptide (LalaDgluMdap) transport via ABC system (periplasm) (3PEPTabcpp)
   L-alanine-D-glutamate-meso-2,6-diaminoheptanedioate [periplasm] + ATP [cytosol] + H2O [cytosol] → L-alanine-D-glutamate-meso-2,6-diaminoheptanedioate [cytosol] + ADP [cytosol] + H+ [cytosol] + Phosphate [cytosol]
   Genes: PHODBB_01063 or PHODBB_02793 or (PHODBB_01969 and PHODBB_02759) or (PHODBB_01066 and PHODBB_01969 and PHODBB_02759) or (PHODBB_01968 and PHODBB_01969 and PHODBB_01971) or (PHODBB_01968 and PHODBB_01969 and PHODBB_03246)
   MetaNetX MNXR94970

9. UDP-N-acetylmuramate:L-alanyl-gamma-D-glutamyl-meso-diaminopimelate ligase (UM3PL)
   L-alanine-D-glutamate-meso-2,6-diaminoheptanedioate + ATP + UDP-N-acetylmuramate → ADP + H+ + Phosphate + UDP-N-acetylmuramoyl-L-alanyl-D-gamma-glutamyl-meso-2,6-diaminopimelate  (cytosol)
   MetaNetX MNXR143440

10. Tetrapeptide (LalaDgluMdapDala) transport via ABC system (periplasm) (4PEPTabcpp)
   L-alanine-D-glutamate-meso-2,6-diaminoheptanedioate-D-alanine [periplasm] + ATP [cytosol] + H2O [cytosol] → L-alanine-D-glutamate-meso-2,6-diaminoheptanedioate-D-alanine [cytosol] + ADP [cytosol] + H+ [cytosol] + Phosphate [cytosol]
   Genes: PHODBB_01063 or PHODBB_02793 or (PHODBB_01066 and PHODBB_01969 and PHODBB_02759) or (PHODBB_01968 and PHODBB_01969 and PHODBB_01971) or (PHODBB_01968 and PHODBB_01969 and PHODBB_03246)
   MetaNetX MNXR95050

11. Tetrapeptide L,D-carboxypeptidase (4PCP)
   L-alanine-D-glutamate-meso-2,6-diaminoheptanedioate-D-alanine + H2O → L-alanine-D-glutamate-meso-2,6-diaminoheptanedioate + D-Alanine  (cytosol)
   Genes: PHODBB_01169
   MetaNetX MNXR95049

12. GlcNAc-anhMurNAc transport in via proton symport (periplasm) (AGMt2pp)
   N-Acetyl-D-glucosamine(anhydrous)N-Acetylmuramic acid [periplasm] + H+ [periplasm] → N-Acetyl-D-glucosamine(anhydrous)N-Acetylmuramic acid [cytosol] + H+ [cytosol]
   MetaNetX MNXR95555

13. N-Acetyl-D-glucosamine(anhydrous)N-Acetylmuramyl beta -1,4-N-acetylglucosaminidase (AGMH)
   N-Acetyl-D-glucosamine(anhydrous)N-Acetylmuramic acid + H2O → N-Acetyl-D-glucosamine + 1,6-anhydrous-N-Acetylmuramate  (cytosol)
   Genes: PHODBB_01409
   MetaNetX MNXR95550

14. N-acetylglucosamine kinase (ACGAMK), EC 2.7.1.59
   N-Acetyl-D-glucosamine + ATP → N-Acetyl-D-glucosamine 6-phosphate + ADP + H+  (cytosol)
   Rhea 17417, 17418; KEGG R01201; MetaNetX MNXR95249

15. 1,6-anhydrous-N-Acetylmuramate kinase (ANHMK)
   1,6-anhydrous-N-Acetylmuramate + ATP + H2O → N-acetylmuramate 6-phosphate + ADP + H+  (cytosol)
   Genes: PHODBB_02494
   MetaNetX MNXR95840

16. GlcNAc-anhMurNAc tetrapeptide transport in via proton symport (periplasm) (AGM4Pt2pp)
   N-Acetyl-D-glucosamine(anhydrous)N-Acetylmuramyl-tetrapeptide [periplasm] + H+ [periplasm] → N-Acetyl-D-glucosamine(anhydrous)N-Acetylmuramyl-tetrapeptide [cytosol] + H+ [cytosol]
   MetaNetX MNXR95549

17. N-Acetyl-D-glucosamine(anhydrous)N-Acetylmuramyl-tetrapeptide L,D-carboxypeptidase (AGM4PCP)
   N-Acetyl-D-glucosamine(anhydrous)N-Acetylmuramyl-tetrapeptide + H2O → D-Alanine + N-Acetyl-D-glucosamine(anhydrous)N-Acetylmuramyl-tripeptide  (cytosol)
   Genes: PHODBB_01169
   MetaNetX MNXR95547

18. N-Acetyl-D-glucosamine(anhydrous)N-Acetylmuramyl-tripeptide beta -1,4-N-acetylglucosaminidase (AGM3PH)
   N-Acetyl-D-glucosamine(anhydrous)N-Acetylmuramyl-tripeptide + H2O → N-Acetyl-D-glucosamine + 1,6-anhydrous-N-Acetylmuramyl-tripeptide  (cytosol)
   Genes: PHODBB_01409
   MetaNetX MNXR95544

19. Anhydrous-N-Acetylmuramyl-tripeptide amidase (AM3PA)
   1,6-anhydrous-N-Acetylmuramyl-tripeptide + H2O → L-alanine-D-glutamate-meso-2,6-diaminoheptanedioate + 1,6-anhydrous-N-Acetylmuramate  (cytosol)
   MetaNetX MNXR95792

20. N-Acetyl-D-glucosamine(anhydrous)N-Acetylmuramyl-tetrapeptide beta -1,4-N-acetylglucosaminidase (AGM4PH)
   N-Acetyl-D-glucosamine(anhydrous)N-Acetylmuramyl-tetrapeptide + H2O → N-Acetyl-D-glucosamine + 1,6-anhydrous-N-Acetylmuramyl-tetrapeptide  (cytosol)
   Genes: PHODBB_01409
   MetaNetX MNXR95548

21. Anhydrous-N-Acetylmuramyl-tetrapeptide L,D-carboxypeptidase (AM4PCP)
   1,6-anhydrous-N-Acetylmuramyl-tetrapeptide + H2O → D-Alanine + 1,6-anhydrous-N-Acetylmuramyl-tripeptide  (cytosol)
   Genes: PHODBB_01169
   MetaNetX MNXR95794

22. Murein D,D-endopeptidase (murein4px4p) (periplasm) (MDDEP1pp)
   H2O + Two disacharide linked murein units, tetrapeptide corsslinked tetrapeptide (A2pm->D-ala) (middle of chain) → Two linked disacharide tetrapeptide murein units (uncrosslinked, middle of chain)  (periplasm)
   Genes: PHODBB_00203 or PHODBB_01386 or PHODBB_02375
   MetaNetX MNXR143210

23. Murein lytic transglycosylase (murein4p4p) (periplasm) (MLTGY1pp)
   Two linked disacharide tetrapeptide murein units (uncrosslinked, middle of chain) → 2 N-Acetyl-D-glucosamine(anhydrous)N-Acetylmuramyl-tetrapeptide  (periplasm)
   Genes: PHODBB_00493
   MetaNetX MNXR143245

24. Murein L,D-endopeptidase (murein5px3p) (periplasm) (MLDEP2pp)
   H2O + Two disacharide linked murein units, pentapeptide corsslinked tripeptide (A2pm->A2pm) (middle of chain) → Two linked disacharide pentapeptide and tripeptide murein units (uncrosslinked, middle of chain)  (periplasm)
   Genes: PHODBB_01647
   MetaNetX MNXR143243

25. Murein lytic transglycosylase (murein4p3p) (periplasm) (MLTGY2pp)
   Two linked disacharide tetrapeptide and tripeptide murein units (uncrosslinked, middle of chain) → N-Acetyl-D-glucosamine(anhydrous)N-Acetylmuramyl-tripeptide + N-Acetyl-D-glucosamine(anhydrous)N-Acetylmuramyl-tetrapeptide  (periplasm)
   Genes: PHODBB_00493
   MetaNetX MNXR143246

26. GlcNAc-anhMurNAc tripeptide transport in via proton symport (periplasm) (AGM3Pt2pp)
   N-Acetyl-D-glucosamine(anhydrous)N-Acetylmuramyl-tripeptide [periplasm] + H+ [periplasm] → N-Acetyl-D-glucosamine(anhydrous)N-Acetylmuramyl-tripeptide [cytosol] + H+ [cytosol]
   MetaNetX MNXR95545